Carbon fixation pathways in prokaryotes in Liberibacter asiaticus (strain psy62)
Subsystem of Path2Models BMID000000141396, a genome-scale metabolic model of Liberibacter asiaticus (strain psy62). It holds 17 reactions and 27 genes.
The model assigns no subsystems; reactions are grouped by the KEGG pathway of their KEGG reaction, so a group may be only a fragment of its pathway. Arrows are two-way because the pipeline did not curate directions.

- ADP + phosphate + succinyl-CoA(5-) <-> CoA + succinate(2-) + ATP in the intracellular. Succinate:CoA ligase (ADP-forming) (EC 6.2.1.4, 6.2.1.5), encoded by CLIBASIA_04755 or CLIBASIA_04760.
- H(+) + succinate(2-) + FAD <-> H(+) + FADH2 + fumarate(2-) in the intracellular. Succinate:(acceptor) oxidoreductase (EC 1.3.5.1, 1.3.99.1), encoded by CLIBASIA_04715 or CLIBASIA_04720 or CLIBASIA_04725 or CLIBASIA_04730.
- H2O + fumarate(2-) <-> (S)-malate in the intracellular. (S)-malate hydro-lyase (fumarate-forming) (EC 4.2.1.2), encoded by CLIBASIA_00375.
- H(+) + NADH(2-) + oxaloacetate <-> NAD(+) + (S)-malate in the intracellular. (S)-malate:NAD+ oxidoreductase (EC 1.1.1.299, 1.1.1.37, 1.1.1.38), encoded by CLIBASIA_04750.
- succinyl-CoA(5-) + (S)-malate <-> (S)-malyl-CoA + succinate(2-) in the intracellular. succinyl-CoA:malate CoA-transferase (EC 2.8.3.-), encoded by CLIBASIA_04755 or CLIBASIA_04760.
- H2O + cis-aconitate(3-) <-> isocitrate(3-) in the intracellular. isocitrate hydro-lyase (cis-aconitate-forming) (EC 4.2.1.3), encoded by CLIBASIA_01680.
- CO(2) + 2-oxoglutarate + NADPH <-> NADP(+) + isocitrate(3-) in the intracellular. Isocitrate:NADP+ oxidoreductase (decarboxylating) (EC 1.1.1.42), encoded by CLIBASIA_04005.
- (6R)-5,10-methylenetetrahydrofolate + NADP(+) <-> (6R)-5,10-methenyltetrahydrofolate + NADPH in the intracellular. 5,10-methylenetetrahydrofolate:NADP+ oxidoreductase (EC 1.5.1.5), encoded by CLIBASIA_01965.
- H2O + (6R)-5,10-methenyltetrahydrofolate <-> H(+) + 10-formyltetrahydrofolate(2-) in the intracellular. 5,10-Methenyltetrahydrofolate 5-hydrolase (decyclizing) (EC 3.5.4.9, 6.3.4.3), encoded by CLIBASIA_01965.
- ATP + formate + (6S)-5,6,7,8-tetrahydrofolate <-> 10-formyltetrahydrofolate(2-) + ADP + phosphate in the intracellular. Formate:tetrahydrofolate ligase (ADP-forming) (EC 3.5.4.9, 6.3.4.3), encoded by CLIBASIA_02285 or CLIBASIA_02755.
- H2O + cis-aconitate(3-) <-> citrate in the intracellular. citrate hydro-lyase (cis-aconitate-forming) (EC 4.2.1.3, 4.2.1.4), encoded by CLIBASIA_01680.
- CoA + citrate + ATP <-> acetyl-CoA(4-) + oxaloacetate + ADP + phosphate in the intracellular. acetyl-CoA:oxaloacetate C-acetyltransferase [(pro-S)-carboxymethyl-forming, ADP-phosphorylating] (EC 2.3.3.8, 4.1.3.6), encoded by CLIBASIA_01200.
- H(+) + malonyl-CoA(5-) + ADP + phosphate <-> acetyl-CoA(4-) + ATP + bicarbonate in the intracellular. Acetyl-CoA:carbon-dioxide ligase (ADP-forming) (EC 6.4.1.2), encoded by CLIBASIA_00760 or CLIBASIA_00765 or CLIBASIA_02375 or CLIBASIA_03555.
- H(+) + CO(2) + reduced ferredoxin + acetyl-CoA(4-) <-> CoA + oxidized ferredoxin + pyruvate in the intracellular. pyruvate:ferredoxin 2-oxidoreductase (CoA-acetylating) (EC 1.2.7.-, 1.2.7.1), encoded by CLIBASIA_02795 or CLIBASIA_02800 or CLIBASIA_02805 or CLIBASIA_02810 or CLIBASIA_04775.
- 2 H(+) + CO(2) + 2 reduced ferredoxin + succinyl-CoA(5-) <-> CoA + 2 oxidized ferredoxin + 2-oxoglutarate in the intracellular. 2-oxoglutarate:ferredoxin oxidoreductase (decarboxylating) (EC 1.2.7.3), encoded by CLIBASIA_02810 or CLIBASIA_04765 or CLIBASIA_04770 or CLIBASIA_04775.
- H2O + pyruvate + ATP <-> 2 H(+) + AMP + phosphoenolpyruvate + phosphate in the intracellular. ATP:pyruvate,water phosphotransferase (EC 2.7.9.2), encoded by CLIBASIA_01635.
- H(+) + oxaloacetate + phosphate <-> CO(2) + H2O + phosphoenolpyruvate in the intracellular. phosphate:oxaloacetate carboxy-lyase (adding phosphate;phosphoenolpyruvate-forming) (EC 4.1.1.31), encoded by CLIBASIA_03595.